AGORA2 Ureaplasma urealyticum serovar 4 str ATCC 27816: Peptide metabolism
Organism: Ureaplasma urealyticum serovar 4 str ATCC 27816
18 reactions and 3 genes.

reaction | equation | compartment | EC | gene rule | PMID
Hydrolysis of L-alanyl-L-aspartate | L-alanyl-L-aspartate + Water ⇌ L-alanine + L-aspartate | cytosol | 3.4.11.23 | UUR4_RS02105 or UUR4_RS01705 or UUR4_RS01525 | -
Hydrolysis of L-alanyl-L-glutamine | L-alanyl-L-glutamine + Water ⇌ L-alanine + L-glutamine | cytosol | 3.4.11.23 | UUR4_RS02105 or UUR4_RS01705 or UUR4_RS01525 | -
Hydrolysis of L-alanyl-L-glutamate | L-alanyl-L-glutamate + Water ⇌ L-alanine + L-glutamate | cytosol | 3.4.11.23 | UUR4_RS02105 or UUR4_RS01705 or UUR4_RS01525 | -
Hydrolysis of L-alanylglycine | L-alanylglycine + Water ⇌ L-alanine + Glycine | cytosol | 3.4.11.23 | UUR4_RS02105 or UUR4_RS01705 or UUR4_RS01525 | -
Hydrolysis of L-alanyl-L-histidine | L-alanyl-L-histidine + Water ⇌ L-alanine + L-histidine | cytosol | 3.4.11.23 | UUR4_RS02105 or UUR4_RS01705 or UUR4_RS01525 | -
Hydrolysis of L-alanyl-L-leucine | L-alanyl-L-leucine + Water ⇌ L-alanine + L-leucine | cytosol | 3.4.11.23 | UUR4_RS02105 or UUR4_RS01705 or UUR4_RS01525 | -
Hydrolysis of L-alanyl-L-threonine | L-alanyl-L-threonine + Water ⇌ L-alanine + L-threonine | cytosol | 3.4.11.23 | UUR4_RS02105 or UUR4_RS01705 or UUR4_RS01525 | -
Hydrolysis of L-methionyl-L-alanine | Water + L-methionyl-L-alanine ⇌ L-alanine + L-methionine | cytosol | 3.4.11.23 | UUR4_RS02105 or UUR4_RS01705 or UUR4_RS01525 | -
Hydrolysis of Glycyl-L-methionine | Glycyl-L-methionine + Water ⇌ Glycine + L-methionine | cytosol | 3.4.11.23 | UUR4_RS02105 or UUR4_RS01705 or UUR4_RS01525 | -
Hydrolysis of Glycyl-L-asparagine | Glycyl-L-asparagine + Water ⇌ L-asparagine + Glycine | cytosol | 3.4.11.23 | UUR4_RS02105 or UUR4_RS01705 or UUR4_RS01525 | -
Hydrolysis of Glycyl-L-aspartate | Glycyl-L-aspartate + Water ⇌ L-aspartate + Glycine | cytosol | 3.4.11.23 | UUR4_RS02105 or UUR4_RS01705 or UUR4_RS01525 | -
Hydrolysis of Glycyl-L-glutamine | Glycyl-L-glutamine + Water ⇌ L-glutamine + Glycine | cytosol | 3.4.11.23 | UUR4_RS02105 or UUR4_RS01705 or UUR4_RS01525 | -
Hydrolysis of Glycyl-L-glutamate | Glycyl-L-glutamate + Water ⇌ L-glutamate + Glycine | cytosol | 3.4.11.23 | UUR4_RS02105 or UUR4_RS01705 or UUR4_RS01525 | -
Hydrolysis of Glycylleucine | Glycylleucine + Water ⇌ Glycine + L-leucine | cytosol | 3.4.11.2 | UUR4_RS02105 or UUR4_RS01705 or UUR4_RS01525 | -
Hydrolysis of Glycylphenylalanine | Glycylphenylalanine + Water ⇌ Glycine + L-phenylalanine | cytosol | 3.4.11.2 | UUR4_RS02105 or UUR4_RS01705 or UUR4_RS01525 | -
Hydrolysis of Prolylglycine | Glycylproline + Water ⇌ Glycine + L-proline | cytosol | 3.4.13.18 | UUR4_RS02105 or UUR4_RS01705 or UUR4_RS01525 | -
Hydrolysis of Glycyl-L-tyrosine | Glycyl-L-tyrosine + Water ⇌ Glycine + L-tyrosine | cytosol | 3.4.11.23 | UUR4_RS02105 or UUR4_RS01705 or UUR4_RS01525 | -
Gly-Cys aminopeptidase | Gly-Cys + Water → L-cysteine + Glycine | cytosol | - | UUR4_RS02105 or UUR4_RS01705 or UUR4_RS01525 | -